Mitochondrial type II fatty acid synthase in an organism or community that the file does not name
Subsystem of Generated by getModelFromHomology using iTO977 and KEGG (ModelSEED/ModelSEEDDatabase), a genome-scale metabolic model of an organism or community that the file does not name. It holds 18 reactions.

1. NADH-ubiquinone oxidoreductase, mitochondrial, EC 1.6.5.3
   NADH + ubiquinone-9 → NAD(+) + ubiquinol  (mitochondrion)

2. 3-oxoacyl-[acyl-carrier-protein] synthase homolog, EC 2.3.1.41
   acetyl-[acp] + malonyl-[acp] → CO2 + acetoacetyl-[acp] + acyl-carrier protein  (mitochondrion)

3. Mitochondrial 3-oxoacyl-[acyl-carrier-protein] reductase, EC 1.-.-.-
   NADPH + acetoacetyl-[acp] ⇌ NADP(+) + (R)-3-hydroxybutanoyl-[acp]  (mitochondrion)

4. Mitochondrial 3-oxoacyl-[acyl-carrier-protein] reductase, EC 1.-.-.-
   NADPH + 3-oxohexanoyl-[acp] ⇌ NADP(+) + (R)-3-hydroxyhexanoyl-[acp]  (mitochondrion)

5. Mitochondrial 3-oxoacyl-[acyl-carrier-protein] reductase, EC 1.-.-.-
   NADPH + 3-oxooctanoyl-[acp] ⇌ NADP(+) + (R)-3-hydroxyoctanoyl-[acp]  (mitochondrion)

6. Mitochondrial 3-oxoacyl-[acyl-carrier-protein] reductase, EC 1.-.-.-
   NADPH + 3-oxodecanoyl-[acp] ⇌ NADP(+) + (R)-3-hydroxydecanoyl-[acp]  (mitochondrion)

7. Mitochondrial 3-oxoacyl-[acyl-carrier-protein] reductase, EC 1.-.-.-
   NADPH + 3-oxododecanoyl-[acp] ⇌ NADP(+) + (R)-3-hydroxydodecanoyl-[acp]  (mitochondrion)

8. Mitochondrial 3-oxoacyl-[acyl-carrier-protein] reductase, EC 1.-.-.-
   NADPH + 3-oxotetradecanoyl-[acp] ⇌ NADP(+) + (R)-3-hydroxytetradecanoyl-[acp]  (mitochondrion)

9. Mitochondrial 3-oxoacyl-[acyl-carrier-protein] reductase, EC 1.-.-.-
   NADPH + 3-oxohexadecanoyl-[acp] ⇌ NADP(+) + (R)-3-hydroxypalmitoyl-[acp]  (mitochondrion)

10. Mitochondrial 3-oxoacyl-[acyl-carrier-protein] reductase, EC 1.-.-.-
   NADPH + 3-oxostearoyl-[acp] ⇌ NADP(+) + 3-hydroxyoctadecanoyl-[acp]  (mitochondrion)

11. Malonyl CoA-acyl carrier protein transacylase, mitochondrial, EC 2.3.1.39
   acyl-carrier protein + malonyl-CoA ⇌ malonyl-[acp] + coenzyme A  (mitochondrion)

12. 3-oxoacyl-[acyl-carrier-protein] synthase homolog, EC 2.3.1.41
   malonyl-[acp] + butyryl-[acp] → CO2 + acyl-carrier protein + 3-oxohexanoyl-[acp]  (mitochondrion)

13. 3-oxoacyl-[acyl-carrier-protein] synthase homolog, EC 2.3.1.41
   malonyl-[acp] + hexanoyl-[acp] → CO2 + acyl-carrier protein + 3-oxooctanoyl-[acp]  (mitochondrion)

14. 3-oxoacyl-[acyl-carrier-protein] synthase homolog, EC 2.3.1.41
   malonyl-[acp] + octanoyl-[acp] → CO2 + acyl-carrier protein + 3-oxodecanoyl-[acp]  (mitochondrion)

15. 3-oxoacyl-[acyl-carrier-protein] synthase homolog, EC 2.3.1.41
   malonyl-[acp] + decanoyl-[acp] → CO2 + acyl-carrier protein + 3-oxododecanoyl-[acp]  (mitochondrion)

16. 3-oxoacyl-[acyl-carrier-protein] synthase homolog, EC 2.3.1.41
   malonyl-[acp] + dodecanoyl-[acp] → CO2 + acyl-carrier protein + 3-oxotetradecanoyl-[acp]  (mitochondrion)

17. 3-oxoacyl-[acyl-carrier-protein] synthase homolog, EC 2.3.1.41
   malonyl-[acp] + tetradecanoyl-[acp] → CO2 + acyl-carrier protein + 3-oxohexadecanoyl-[acp]  (mitochondrion)

18. 3-oxoacyl-[acyl-carrier-protein] synthase homolog, EC 2.3.1.41
   malonyl-[acp] + hexadecanoyl-[acp] → CO2 + acyl-carrier protein + 3-oxostearoyl-[acp]  (mitochondrion)